Vitamin B6 metabolism in Gardnerella vaginalis
Subsystem of 2702.527 (emmamglass/bacterialvaginosis_interactions), a genome-scale metabolic model of Gardnerella vaginalis. It holds 3 reactions and 2 genes.
The model file names no subsystems; reactions are grouped by the subsystem or pathway that their identifiers have in BiGG, VMH, KEGG or MetaCyc, so a group may be only a fragment of its pathway.
Identifiers like gvg:HMPREF0421_20336 are KEGG genes, often of other species, which seem to stand in for this genome's matching genes.

- Pyridoxol + NADP ⇌ Pyridoxal + NADPH + H+ in the cytosol. PYRIDOXINE-4-DEHYDROGENASE-RXN (EC 1.1.1.65), encoded by gvg:HMPREF0421_20336.
- ATP + Pyridoxal ⇌ Pyridoxal phosphate + ADP + H+ in the cytosol. ATP:pyridoxal 5'-phosphotransferase (EC 2.7.1.35), no gene assigned.
- 4-(Phosphonooxy)-threonine + H2O → 4-Hydroxy-L-threonine + Phosphate in the cytosol. O-Phospho-4-hydroxy-L-threonine phospho-lyase (adding water) (EC 4.2.3.1), encoded by gvh:HMPREF9231_0704.

Genes: gvg:HMPREF0421_20336, gvh:HMPREF9231_0704